AGORA2 Salmonella enterica subsp enterica serovar Hadar str RI 05P066: Steroid metabolism
Organism: Salmonella enterica subsp enterica serovar Hadar str RI 05P066
4 reactions and 6 genes.

reaction | equation | compartment | EC | gene rule | PMID
3alpha,7alpha,24-trihydroxy-5beta-cholestanoyl-CoA oxidoreductase (NAD) | 25(S)-trihydroxycoprostanoyl-CoA + NAD+ <=> 3a,7a-Dihydroxy-5b-24-oxocholestanoyl-CoA + H+ + NADH | cytosol | - | SEH_RS22225 or SEH_RS15980 | -
cholesterol ester acylhydrolase | H2O + cholesterol ester <=> R total 2 position + cholesterol + H+ | cytosol | - | WP_000210991.1 | -
11-Deoxycorticosterone ketol-isomerase | 11-deoxycorticosterone <=> 20-Hydroxy-3-oxopregn-4-en-21-al | cytosol | - | WP_000724129.1 or SEH_RS17140 | -
Steryl-Sulfatase | 3beta-hydroxyandrost-5-en-17-one 3-sulfate(1-) + H2O => 3beta-hydroxyandrost-5-en-17-one + H+ + sulfate | cytosol | 3.1.6.2 | SEH_RS18595 | -